One subsystem of SRR9275402.asm1 (Gibbons-Lab/2021_microbiome_course_data), a genome-scale metabolic model of an organism or community that the file does not name: 5 reactions and 4 genes.
The model file names no subsystems; reactions are grouped by the subsystem or pathway that their identifiers have in BiGG, VMH, KEGG or MetaCyc, so a group may be only a fragment of its pathway.

reaction | equation | compartment | EC | gene rule | PMID
Dihydrodipicolinate reductase (NADH) reversible | 2,3-Dihydrodipicolinate + H+ + NADH → NAD+ + 2,3,4,5-Tetrahydrodipicolinate | cytosol | 1.3.1.26 | k141_166_75 | -
L-2,3,4,5-tetrahydrodipicolinate N2-acetyltransferase | Acetyl-CoA + H2O + 2,3,4,5-Tetrahydrodipicolinate ⇌ CoA + N-Acetyl-L-2-amino-6-oxopimelate | cytosol | 2.3.1.-, 2.3.1.89 | k141_354_55 | -
E N-acetyl-L,L-diaminopimelate aminotransferase | L-Glutamate + N-Acetyl-L-2-amino-6-oxopimelate ⇌ 2-Oxoglutarate + N6-Acetyl-LL-2,6-diaminoheptanedioate | cytosol | 2.6.1.- | k141_146_23 | -
AACT | Acetyl-CoA + 2-Oxoglutarate + H2O + 2 H+ ⇌ CoA + 2 Hydroxybutane 1 2 4 tricarboxylate C7H7O7 | cytosol | - | k141_362_6 | -
HICITD | Homoisocitrate C7H7O7 + NAD+ ⇌ 2 Oxoadipate + CO2 + 3 H+ + NADH | cytosol | - | k141_362_6 | -

Genes: k141_362_6, k141_146_23, k141_166_75, k141_354_55

Subsystem: Lysine biosynthesis